One subsystem of AGORA2 Staphylococcus aureus M0586, a genome-scale metabolic model of Staphylococcus aureus M0586, version 2.01: 4 reactions and 3 genes.

reaction | equation | compartment | EC | gene rule | PMID
Aminobutyraldehyde Dehydrogenase | 4-Aminobutanal + H2O + NAD+ -> 4-Aminobutanoate + 2 H+ + NADH | cytosol | 1.2.1.-, 1.2.1.19, 1.2.1.3 | UIO_RS04585 or UIO_RS17250 | -
4-Aminobutyraldehyde:nad[c]+ oxidoreductase | 4-Aminobutanal + H2O + NADP+ <-> 4-Aminobutanoate + 2 H+ + NADPH | cytosol | 1.2.1.3 | UIO_RS04585 or UIO_RS17250 | -
Aspartate 1-Decarboxylase | L-aspartate + H+ -> beta-alanine + CO2 | cytosol | 4.1.1.11, 4.1.1.15 | 1158538.3.561.peg | -
Beta-Aminopropion Aldehyde:NAD+ Oxidoreductase | beta-Aminopropion aldehyde + H2O + NAD+ -> beta-alanine + 2 H+ + NADH | cytosol | - | UIO_RS04585 or UIO_RS17250 | -

Subsystem: Beta-alanine metabolism